Pathway: Arginine and proline metabolism - Bacillus sp. FJAT-18017
KEGG pathway bacf00330
Organism: Bacillus sp. FJAT-18017 (Prokaryotes > Bacteria > Bacilli > Bacillus)
Projected from a reference pathway through KEGG orthologs, so not all of it need apply to this organism.
Only part of this genome's gene assignments is listed here.
Class: Metabolism > Amino acid metabolism

## Polyamine biosynthesis, arginine => agmatine => putrescine => spermidine (module M00133, partly present)
1. L-Arginine => Agmatine. L-Arginine <=> Agmatine + CO2 (R00566, EC 4.1.1.19). Catalysed by arginine decarboxylase: AM500_16035.
2. Agmatine => Putrescine. Agmatine + H2O <=> Putrescine + Urea (R01157, EC 3.5.3.11). Catalysed by agmatinase: AM500_01780.
3. New starting compound: S-Adenosyl-L-methionine => S-Adenosylmethioninamine. Reaction R00178.
4. S-Adenosylmethioninamine + Putrescine => Spermidine. Reaction R01920.

## Further reactions
  L-Ornithine <=> L-Glutamate 5-semialdehyde. L-Ornithine + 2-Oxoglutarate <=> L-Glutamate 5-semialdehyde + L-Glutamate (R00667, EC 2.6.1.13). Catalysed by ornithine--oxo-acid transaminase: rocD (AM500_06710).
  L-Arginine => L-Ornithine. L-Arginine + H2O <=> L-Ornithine + Urea (R00551, EC 3.5.3.1). Catalysed by arginase: AM500_24695.
  4-Guanidinobutanamide => 4-Guanidinobutanoate. 4-Guanidinobutanamide + H2O <=> 4-Guanidinobutanoate + Ammonia (R03180, EC 3.5.1.4). Catalysed by amidase: AM500_23555.
  N-Methylhydantoin <=> N-Carbamoylsarcosine. ATP + N-Methylhydantoin + 2 H2O <=> ADP + Orthophosphate + N-Carbamoylsarcosine (R03187, EC 3.5.2.14). Catalysed by N-methylhydantoinase B: AM500_17950.
  L-erythro-4-Hydroxyglutamate => (4R)-4-Hydroxy-2-oxoglutarate. L-erythro-4-Hydroxyglutamate + 2-Oxoglutarate <=> (4R)-4-Hydroxy-2-oxoglutarate + L-Glutamate (R05052, EC 2.6.1.1). Catalysed by aspartate aminotransferase: AM500_10350.
  L-erythro-4-Hydroxyglutamate => (4R)-4-Hydroxy-2-oxoglutarate. D-Aspartate + (4R)-4-Hydroxy-2-oxoglutarate <=> Oxaloacetate + L-erythro-4-Hydroxyglutamate (R05053, EC 2.6.1.21). Catalysed by D-alanine transaminase: AM500_07515.

## Modules complete in this genome
  Proline metabolism (M00972)
